AGORA2 Mycobacterium abscessus M154: Benzoate degradation
Organism: Mycobacterium abscessus M154
4 reactions and 5 genes.
Reactions are grouped by the subsystem they have in other AGORA2 strains.

1. benzoate 1,2-dioxygenase, EC 1.14.12.10
   benzoate + H+ + NADH + O2 → cis-1,2-dihydroxycyclohexa-3,5-diene-1-carboxylate + NAD+  (cytoplasm)
   Genes: UUO_RS0122365

2. Benzoate 1,2-dioxygenase, NADP, EC 1.14.12.10
   benzoate + H+ + NADPH + O2 → cis-1,2-dihydroxycyclohexa-3,5-diene-1-carboxylate + NADP+  (cytoplasm)
   Genes: UUO_RS0122365

3. 3-oxoadipate enol-lactone hydrolase, EC 3.1.1.24
   5-Oxo-4,5-dihydrofuran-2-acetate + H2O → 3-Oxoadipate + H+  (cytoplasm)
   Genes: UUO_RS0105495 or UUO_RS0105485 or UUO_RS0117390

4. 2-Carboxy-2,5-dihydro-5-oxofuran-2-acetate lyase (decyclizing), EC 5.5.1.2
   2-Carboxy-2,5-dihydro-5-oxofuran-2-acetate ⇌ 3-Carboxy-cis,cis-muconate + H+  (cytoplasm)
   Genes: UUO_RS0107915